Model Exported from COBRA Toolbox (emilpaulitz/PCM): MetaCyc:thiazole component of thiamine diphosphate biosynthesis III
Organism: Arabidopsis thaliana
3 reactions and 1 gene.

1. NAD+:glycine ADP-D-ribosyltransferase (dehydroalanine-producing) (R10685), EC 2.4.2.60
   NAD+ + Glycine + H+, proton + [Protein]-L-cysteine => 3 H2O, water + ADP-5-ethyl-4-methylthiazole-2-carboxylate + Nicotinamide + [Protein]-dehydroalanine  (chloroplast)
   Genes: THI1
   KEGG R10685; MetaNetX MNXR139808

2. R10711
   H2O, water + ADP-5-ethyl-4-methylthiazole-2-carboxylate <=> Adenosine 5-monophosphate + 2 H+, proton + 2-(2-Carboxy-4-methylthiazol-5-yl)ethyl phosphate  (chloroplast)
   Genes: THI1
   KEGG R10711; MetaNetX MNXR139812

3. unknown reaction; added to make thiamine phostphate biosynthesis possible (protCysRec_h)
   H+, proton + Hydrosulfide + [Protein]-dehydroalanine => [Protein]-L-cysteine  (chloroplast)